Nucleotide salvage pathway in Porphyromonadaceae nov ERR2221378
Subsystem of AGORA2 Porphyromonadaceae nov ERR2221378, a genome-scale metabolic model of Porphyromonadaceae nov ERR2221378, version 2.01. It holds 3 reactions and 2 genes.
Reactions are grouped by the subsystem they have in other AGORA2 strains.

reaction | equation | compartment | EC | gene rule | PMID
Guanine Phosphoribosyltransferase | Guanine + 5-Phospho-alpha-D-ribose 1-diphosphate -> GMP + Diphosphate | cytoplasm | 2.4.2.22, 2.4.2.7, 2.4.2.8 | ERR2221378.contigs.RAST.CDS.951 | -
Hypoxanthine Phosphoribosyltransferase (Hypoxanthine) | Hypoxanthine + 5-Phospho-alpha-D-ribose 1-diphosphate -> IMP + Diphosphate | cytoplasm | 2.4.2.8 | ERR2221378.contigs.RAST.CDS.951 | -
uracil phosphoribosyltransferase | 5-Phospho-alpha-D-ribose 1-diphosphate + uracil -> Diphosphate + UMP | cytoplasm | 2.4.2.9 | unknown gene and ERR2221378.contigs.RAST.CDS.1315 | -

Genes: ERR2221378.contigs.RAST.CDS.951, ERR2221378.contigs.RAST.CDS.1315